adenosine ribonucleotides de novo biosynthesis in an organism or community that the file does not name
Subsystem of ecoli_k12-draft (kshitijtandon/fisabio-gapseq-workshop), a genome-scale metabolic model of an organism or community that the file does not name. It holds 5 reactions and 3 genes.

- H+ + ATP + AMP <-> 2 ADP in the cytosol. ATP:AMP phosphotransferase (EC 2.7.4.3), encoded by NP_415007.1.
- GTP + L-Aspartate + IMP -> Phosphate + 2 H+ + GDP + Adenylosuccinate in the cytosol. IMP:L-aspartate ligase (GDP-forming) (EC 6.3.4.4), encoded by NP_418598.1.
- Adenylosuccinate <-> AMP + Fumarate in the cytosol. N6-(1,2-dicarboxyethyl)AMP AMP-lyase (fumarate-forming) (EC 4.3.2.2), encoded by NP_415649.1.
- SAICAR <-> H+ + Fumarate + AICAR in the cytosol. 1-(5'-Phosphoribosyl)-5-amino-4-(N-succinocarboxamide)-imidazole AMP-lyase (EC 4.3.2.2), encoded by NP_415649.1.
- H+ + ATP + dAMP <-> ADP + dADP in the cytosol. ATP:dAMP phosphotransferase (EC 2.7.4.3), encoded by NP_415007.1.